One subsystem of output_orthofinder_from_IAI1 (PaulineGHG/aucomana), a genome-scale metabolic model of an organism or community that the file does not name: 5 reactions and 7 genes.

1. beta-hydroxydecanoyl thioester dehydrase
   a (2E)-dec-2-enoyl-[acp] <-> a (3Z)-dec-3-enoyl-[acp]  (cytosol)
   Genes: EcHS_A1063

2. 3-oxoacyl-[acyl-carrier-protein] synthase II
   a (3Z)-dec-3-enoyl-[acp] + a malonyl-[acp] + H+ -> a (5Z)-3-oxododec-5-enoyl-[acp] + a soluble [acyl-carrier protein] + CO2  (cytosol)
   Genes: (EcHS_A1217) or (EcHS_A1213) or (EcHS_A2474)

3. 3-oxoacyl-[acyl-carrier-protein] reductase
   a (5Z)-3-oxododec-5-enoyl-[acp] + NADPH + H+ -> a (3R,5Z)-3-hydroxydodec-5-enoyl-[acp] + NADP+  (cytosol)
   Genes: EcHS_A1215

4. beta-hydroxydecanoyl thioester dehydrase
   a (3R,5Z)-3-hydroxydodec-5-enoyl-[acp] -> H2O + a (2E,5Z)-dodeca-3,5-dienoyl-[acp]  (cytosol)
   Genes: (EcHS_A1063) or (EcHS_A0182)

5. enoyl-[acyl-carrier-protein] reductase, NADH-dependent
   a (2E,5Z)-dodeca-3,5-dienoyl-[acp] + NADH + H+ -> NAD+ + a (5Z)-dodec-5-enoyl-[acp]  (cytosol)
   Genes: EcHS_A1401

Subsystem: (5Z)-dodecenoate biosynthesis II